Cardiolipin Biosynthesis CL(a-13:0/i-13:0/i-22:0/i-13:0)[rac] (PW588611)

Organism: Bos taurus
Category: Metabolic
Propagated by homology from PW387673

Summary:
Cardiolipin (CL) is an important component of the inner mitochondrial membrane where it constitutes about 20% of the total lipid composition. It is essential for the optimal function of numerous enzymes that are involved in mitochondrial energy metabolism (Wikipedia). Cardiolipin biosynthesis occurs mainly in the mitochondria, but there also exists an alternative synthesis route for CDP-diacylglycerol that takes place in the endoplasmic reticulum. This second route may supplement this pathway. All membrane-localized enzymes are coloured dark green in the image. First, dihydroxyacetone phosphate (or glycerone phosphate) from glycolysis is used by the cytosolic enzyme glycerol-3-phosphate dehydrogenase [NAD(+)] to synthesize sn-glycerol 3-phosphate. Second, the mitochondrial outer membrane enzyme glycerol-3-phosphate acyltransferase esterifies an acyl-group to the sn-1 position of sn-glycerol 3-phosphate to form 1-acyl-sn-glycerol 3-phosphate (lysophosphatidic acid or LPA). Third, the enzyme 1-acyl-sn-glycerol-3-phosphate acyltransferase converts LPA into phosphatidic acid (PA or 1,2-diacyl-sn-glycerol 3-phosphate) by esterifying an acyl-group to the sn-2 position of the glycerol backbone. PA is then transferred to the inner mitochondrial membrane to continue cardiolipin synthesis. Fourth, magnesium-dependent phosphatidate cytidylyltransferase catalyzes the conversion of PA into CDP-diacylglycerol. Fifth, CDP-diacylglycerol--glycerol-3-phosphate 3-phosphatidyltransferase synthesizes phosphatidylglycerophosphate (PGP). Sixth, phosphatidylglycerophosphatase and protein-tyrosine phosphatase dephosphorylates PGP to form phosphatidylglycerol (PG). Last, cardiolipin synthase catalyzes the synthesis of cardiolipin by transferring a phosphatidyl group from a second CDP-diacylglycerol to PG. It requires a divalent metal cation cofactor.

Reactions among these elements:
1. Dihydroxyacetone phosphate + NADH => Glycerol 3-phosphate + NAD; enzyme: Glycerol-3-phosphate dehydrogenase [NAD(+)], cytoplasmic (GPD1)
2. Anteisotridecanoyl-CoA + Glycerol 3-phosphate => Coenzyme A + LysoPA(a-13:0/0:0); enzyme: Glycerol-3-phosphate acyltransferase
3. LysoPA(a-13:0/0:0) + Isotridecanoyl-CoA => PA(a-13:0/i-13:0) + Coenzyme A; enzyme: 1-Acyl-sn-glycerol-3-phosphate acyltransferase epsilon
4. Cytidine triphosphate + PA(a-13:0/i-13:0) => Pyrophosphate + CDP-DG(a-13:0/i-13:0); enzyme: Phosphatidate cytidylyltransferase 2
5. CDP-DG(a-13:0/i-13:0) + Glycerol 3-phosphate => PGP(a-13:0/i-13:0) + Cytidine monophosphate; enzyme: CDP-diacylglycerol--glycerol-3-phosphate 3-phosphatidyltransferase, mitochondrial

Proteins:
Glycerol-3-phosphate dehydrogenase [NAD(+)], cytoplasmic (GPD1, Q5EA88); Glycerol-3-phosphate dehydrogenase [NAD(+)], cytoplasmic (GPD1, Q2HJE6); Phosphatidate cytidylyltransferase 2 (CDS2, A0JNC1); CDP-diacylglycerol--glycerol-3-phosphate 3-phosphatidyltransferase, mitochondrial (PGS1, Q2KJ28); Glycerol-3-phosphate acyltransferase; 1-Acyl-sn-glycerol-3-phosphate acyltransferase epsilon; Phosphatidylglycerophosphatase and protein-tyrosine phosphatase 1; Cardiolipin synthase

Genes in the diagram:
GPAM, AGPAT4, PTPMT1, CRLS1

Metabolites:
Anteisotridecanoyl-CoA; CDP-DG(a-13:0/i-13:0); CDP-DG(i-22:0/i-13:0); Coenzyme A; Cytidine monophosphate; Cytidine triphosphate; Dihydroxyacetone phosphate; Glycerol 3-phosphate; Hydrogen Ion; Isotridecanoyl-CoA; LysoPA(a-13:0/0:0); NAD; NADH; PA(a-13:0/i-13:0); PG(16:0/16:0); PGP(a-13:0/i-13:0); Phosphate; Pyrophosphate; Water